Exchange/demand reaction in Acinetobacter pittii ANC 4052
Subsystem of AGORA2 Acinetobacter pittii ANC 4052, a genome-scale metabolic model of Acinetobacter pittii ANC 4052, version 2.01. It holds 171 reactions and 105 genes.

- ATP + H2O → ADP + H+ + phosphate in the cytosol. Demand for ATP, Cytosolic, no gene assigned. MetaNetX MNXR892.
- → DNA replication in the cytosol. DNA replication, encoded by g.31207.CDS.3492 and g.31207.CDS.1182 and g.31207.CDS.1298 and g.31207.CDS.1887 and unknown genes and g.31207.CDS.531 and g.31207.CDS.337 and g.31207.CDS.1088 and g.31207.CDS.1186 and g.31207.CDS.952 and (g.31207.CDS.2959 or g.31207.CDS.393) and g.31207.CDS.1347 and unknown gene and (g.31207.CDS.800 or g.31207.CDS.2948) and g.31207.CDS.1954 and g.31207.CDS.1403 and g.31207.CDS.125 and g.31207.CDS.56 and unknown gene and g.31207.CDS.2799 and unknown gene and g.31207.CDS.1224.
- → Protein biosynthesis in the cytosol. Protein biosynthesis, encoded by g.31207.CDS.341 and g.31207.CDS.499 and g.31207.CDS.1411 and g.31207.CDS.205 and g.31207.CDS.476 and g.31207.CDS.1676 and g.31207.CDS.598 and g.31207.CDS.721 and g.31207.CDS.1171 and g.31207.CDS.389 and g.31207.CDS.890 and g.31207.CDS.426 and g.31207.CDS.514 and g.31207.CDS.1716 and g.31207.CDS.815 and g.31207.CDS.353 and g.31207.CDS.225 and g.31207.CDS.635 and g.31207.CDS.1692 and g.31207.CDS.368 and g.31207.CDS.1241 and g.31207.CDS.136 and g.31207.CDS.410 and g.31207.CDS.210 and g.31207.CDS.474 and g.31207.CDS.16 and g.31207.CDS.1527 and g.31207.CDS.712 and g.31207.CDS.839 and g.31207.CDS.827 and g.31207.CDS.668 and g.31207.CDS.195 and g.31207.CDS.609 and g.31207.CDS.3391 and g.31207.CDS.685 and g.31207.CDS.881 and g.31207.CDS.1142 and g.31207.CDS.446 and g.31207.CDS.877 and g.31207.CDS.249 and g.31207.CDS.957 and g.31207.CDS.755 and g.31207.CDS.1602 and g.31207.CDS.1751 and g.31207.CDS.2749 and g.31207.CDS.949 and g.31207.CDS.295 and g.31207.CDS.308 and g.31207.CDS.575 and g.31207.CDS.1893 and g.31207.CDS.1001 and g.31207.CDS.764 and g.31207.CDS.2203 and g.31207.CDS.3074 and g.31207.CDS.477 and g.31207.CDS.19 and g.31207.CDS.452 and g.31207.CDS.1771 and g.31207.CDS.239 and g.31207.CDS.749 and g.31207.CDS.1104 and g.31207.CDS.1460 and g.31207.CDS.1370 and g.31207.CDS.2958 and g.31207.CDS.3138 and g.31207.CDS.875 and g.31207.CDS.301 and g.31207.CDS.132 and g.31207.CDS.516 and unknown gene and g.31207.CDS.1319 and g.31207.CDS.1864 and g.31207.CDS.152 and g.31207.CDS.1169 and g.31207.CDS.2989 and g.31207.CDS.303 and g.31207.CDS.126.
- → RNA transcription in the cytosol. RNA transcription, encoded by g.31207.CDS.3221 and unknown gene and g.31207.CDS.7 and g.31207.CDS.868 and g.31207.CDS.281 and unknown gene and g.31207.CDS.1190 and unknown gene and g.31207.CDS.129 and g.31207.CDS.1883 and g.31207.CDS.1770 and g.31207.CDS.3184 and unknown gene.
Boundary reactions, cytosol, leaves the system: 4-Hydroxy-benzyl alcohol; 5-Methylthio-D-ribose; S-Adenosyl-4-methylthio-2-oxobutanoate; Sodium; Biotin; 5-Deoxyadenosine; L-homocysteine; KDO(2)-lipid IV(A) with laurate; [ThiS protein].
Boundary reactions, cytosol, both ways: 4,5-dihydroxy-2,3-pentanedione; Produced biomass; Sulfur; Thiocarboxy-[ThiS protein].
Boundary reactions, extracellular space, both ways: meso-2,6-Diaminoheptanedioate; 2-Demethylmenaquinone 8; 2-Hydroxyphenylacetate; L-dopa; 3-methyl-2-oxopentanoate; 4-Aminobenzoate; (4-hydroxyphenyl)acetaldehyde; 5-hydroxy-L-tryptophan; 7-Aminoclonazepam; Malonate; L-cysteate(1-); Acetate; Acetoacetate; Acetaldehyde; N-acetyl-D-glucosamine; Adenine; Adenosylcobalamin; D-alanine; L-alanine; L-alanyl-L-aspartate; L-alanyl-L-glutamine; L-alanyl-L-glutamate; L-alanylglycine; L-alanyl-L-histidine; L-alanyl-L-leucine; L-alanyl-L-threonine; Allantoin; 7-Amino Nitrozepam; L-arabinose; Arbutin; L-arginine; L-asparagine; L-aspartate; (R)-3-hydroxybutyrate; Butyrate; butanesulfonate; calcium(2+); Cob(I)alamin; Cob(II)alamin; Cadmium; L-cysteinylglycine; Chloramphenicol; Choline; Citrate; Chloride; Carbon dioxide; Co2+; cytosine; Cu2+; Clonazepam; Dopamine; Ethanolamine; ethanesulfonate; Ethanol; Fe2+; Fe3+; D-Fructose; Fumarate; D-Galactarate; galactitol; D-Glucosamine; D-glucose; D-glucarate(2-); L-glutamate; Glycine; Glycyl-L-asparagine; Glycyl-L-aspartate; glycine betaine; Gly-Cys; Glycyl-L-glutamine; Glycyl-L-glutamate; Glycylleucine; Glycyl-L-methionine; Glycylphenylalanine; Glycylproline; Glycyl-L-tyrosine; Guanine; proton; Water; Hexadecanoate (n-C16:0); hexanesulfonate; L-histidine; Hypoxanthine; L-isoleucine; Isethionic acid; potassium; D-lactate; L-lactate; L-leucine; L-lysine; L-malate; Maltose; D-Mannose; methanol; D-Methionine; L-methionine; L-methionyl-L-alanine; L-Methionine Sulfoxide; magnesium; Mn2+; D-Mannitol; 3-(n-Morpholino)Propanesulfonic Acid; Menaquinone 7; Menaquinone 8; methanesulfonate; Sodium; Nicotinamide; Nitrosochloramphenicol; Ammonium; NMN; Nitrite; Nitrate; Nitrazepam, Benzalin, Neozepam; O2; octadecanoate (n-C18:0); Ornithine; oxalate(2-); phenylacetate; L-phenylalanine; Protoheme; keto-phenylpyruvate; hydrogenphosphate; Pimelate; (R)-Pantothenate; Propionate; Diphosphate; L-proline; Putrescine; Pyridoxamine; Pyridoxal; Pyridoxine; Ubiquinone-8; Salicin; D-glucitol; D-serine; L-serine; Siroheme; sulfate; Spermidine; Serotonin; Succinate; Sucrose; sulfoacetate; Taurine; Thiamin; Trehalose; L-tryptophan; Tryptamine; thiosulfate(2-); tetradecanoate (n-C14:0).
Boundary reactions, extracellular space, both ways: L-tyrosine; uracil; L-valine; Zinc.